Organism: Bos taurus
Category: Metabolite Pathway / Metabolic
Propagated by homology from SMP0032585

## Summary
A triglyceride (TG, triacylglycerol, TAG, or triacylglyceride) is an ester derived from glycerol and three fatty acids. Triglycerides are the main constituents of body fat in humans and other animals, as well as vegetable fat. They are also present in the blood to enable the bidirectional transference of adipose fat and blood glucose from the liver, and are a major component of human skin oils. (Wikipedia) De novo biosynthesis of triglycerides is also known as the phosphatidic acid pathway, and it is mainly associated with the liver and adipose tissue. All membrane-localized enzymes are coloured dark green in the image. First, dihydroxyacetone phosphate (or glycerone phosphate) from glycolysis is used by the cytosolic enzyme glycerol-3-phosphate dehydrogenase [NAD(+)] to synthesize sn-glycerol 3-phosphate. Second, the mitochondrial outer membrane enzyme glycerol-3-phosphate acyltransferase esterifies an acyl-group to the sn-1 position of sn-glycerol 3-phosphate to form 1-acyl-sn-glycerol 3-phosphate (lysophosphatidic acid or LPA). The next three steps are localized to the endoplasmic reticulum membrane. The enzyme 1-acyl-sn-glycerol-3-phosphate acyltransferase converts LPA into phosphatidic acid (1,2-diacyl-sn-glycerol 3-phosphate) by esterifying an acyl-group to the sn-2 position of the glycerol backbone. Next, magnesium-dependent phosphatidate phosphatase catalyzes the conversion of phosphatidic acid into diacylglycerol. Last, the enzyme diacylglycerol O-acyltransferase synthesizes triacylglycerol from diacylglycerol and a fatty acyl-CoA.

## Reactions among these elements
1. Dihydroxyacetone phosphate + NADH => Glycerol 3-phosphate + NAD; enzyme: Glycerol-3-phosphate dehydrogenase [NAD(+)], cytoplasmic (GPD1)
2. Myristoleoyl-CoA + Glycerol 3-phosphate => Coenzyme A + LysoPA(14:1(9Z)/0:0); enzyme: Glycerol-3-phosphate acyltransferase (GNPAT)
3. LysoPA(14:1(9Z)/0:0) + Dihomo-γ-Linolenoyl-CoA => Coenzyme A + PA(14:1(9Z)/20:3(8Z,11Z,14Z)); enzyme: 1-Acyl-sn-glycerol-3-phosphate acyltransferase (AGPAT1)
4. PA(14:1(9Z)/20:3(8Z,11Z,14Z)) + Water => DG(14:1(9Z)/20:3(8Z,11Z,14Z)/0:0) + Phosphate; enzyme: Phosphatidate phosphatase
5. DG(14:1(9Z)/20:3(8Z,11Z,14Z)/0:0) + Meadoyl-CoA => TG(14:1(9Z)/20:3(8Z,11Z,14Z)/20:3(5Z,8Z,11Z)) + Coenzyme A; enzyme: Diacylglycerol O-acyltransferase

## Proteins
Glycerol-3-phosphate dehydrogenase [NAD(+)], cytoplasmic (GPD1, Q5EA88)

## Metabolites
Coenzyme A; DG(14:1(9Z)/20:3(8Z,11Z,14Z)/0:0); Dihomo-γ-Linolenoyl-CoA; Dihydroxyacetone phosphate; Glycerol 3-phosphate; Hydrogen Ion; LysoPA(14:1(9Z)/0:0); Meadoyl-CoA; Myristoleoyl-CoA; NAD; NADH; PA(14:1(9Z)/20:3(8Z,11Z,14Z)); Phosphate; TG(14:1(9Z)/20:3(8Z,11Z,14Z)/20:3(5Z,8Z,11Z)); Water

## References
PMID 16305752, PMID 16276094, PMID 11860120, PMID 19393038, PMID 11827942, PMID 12077321

Pathway: De Novo Triacylglycerol Biosynthesis TG(14:1(9Z)/20:3(8Z,11Z,14Z)/20:3(5Z,8Z,11Z)) (SMP0159166, PW160835)